Miscellaneous in Escherichia coli MS 119 7
Subsystem of AGORA2 Escherichia coli MS 119 7, a genome-scale metabolic model of Escherichia coli MS 119 7, version 2.01. It holds 15 reactions and 29 genes.

- ADP + beta-L-Aldose 1-phosphate ⇌ ADP-aldose + phosphate in the cytosol. ADP:alpha-D-aldose-1-phosphate adenylyltransferase, encoded by WP_001090346.1.
- Amide + H2O ⇌ R total + Ammonium in the cytosol. Amide hydrolase, encoded by WP_001298964.1 or HMPREF9346_RS04890.
- 2,3-bisphosphonato-D-glycerate(5-) + ATP + H+ ⇌ ADP + Cyclic 2,3-bisphospho-D-glycerate + phosphate in the cytosol. cyclic 2,3-diphosphoglycerate synthase, encoded by HMPREF9346_RS21685 or WP_001219242.1.
- L-arginine + Glyceraldehyde 3-phosphate ⇌ H+ + L-N2-(2-Carboxyethyl)arginine + phosphate in the cytosol. D-Glyceraldehyde 3-phosphate phosphatase, encoded by HMPREF9346_RS07050 or WP_000357259.1.
- CO2 + H2O ⇌ H+ + Bicarbonate in the cytosol. Carboxylic Acid Dissociation (EC 4.2.1.1), encoded by WP_000651599.1 or HMPREF9346_RS01735 or HMPREF9346_RS22170 or WP_000658652.1.
- Peptidylproline-(Omega=0) ⇌ Peptidylproline-(Omega=180) in the cytosol. Peptidylproline Cis-Trans-Isomerase (EC 5.2.1.8), encoded by WP_000861334.1 or WP_000969384.1.
- N-Substituted-Aminoacyl-tRNA + H2O → N-Substituted-Amino-Acid + tRNA in the cytosol. Aminoacyl-tRNA Aminoacylhydrolase (EC 3.1.1.29), encoded by HMPREF9346_RS09185.
- Peptide-2-[3-Carboxy-3-(Methylammonio)Propyl]-L-Histidine + S-Adenosyl-L-homocysteine + H+ ⇌ Peptide-2-(3-Carboxy-3-Aminopropyl)-L-Histidine + S-Adenosyl-L-methionine in the cytosol. S-Adenosyl-L-Methionine:2- (3-Carboxy-3-Aminopropyl)-L-Histidine Methyltransferase (EC 2.1.1.98), encoded by WP_000068701.1.
- 2-Hydroxymethylnaphthalene + NAD+ ⇌ 2-Naphthaldehyde + H+ + NADH in the cytosol. alcohol:NAD+ oxidoreductase, encoded by WP_000855625.1 or HMPREF9346_RS22105 or WP_001406584.1 or HMPREF9346_RS17940 or HMPREF9346_RS15170 or HMPREF9346_RS04365 or HMPREF9346_RS19685.
- 1-Hydroxymethylnaphthalene + NAD+ ⇌ 1-Naphthaldehyde + H+ + NADH in the cytosol. alcohol:NAD+ oxidoreductase, encoded by HMPREF9346_RS22105 or WP_000855625.1 or WP_001406584.1 or HMPREF9346_RS17940 or HMPREF9346_RS15170 or HMPREF9346_RS04365 or HMPREF9346_RS19685.
- NAD+ + Peptide diphthamide ⇌ H+ + Nicotinamide + Peptide N-(ADP-D-ribosyl)diphthamide in the cytosol. NAD+:peptide-diphthamide N-(ADP-D-ribosyl)transferase, encoded by WP_000477808.1 or HMPREF9346_RS04585.
- Primary alcohol + NAD+ ⇌ Aldehyde + H+ + NADH in the cytosol. primary_alcohol:NAD+ oxidoreductase, encoded by WP_001406584.1 or WP_000855625.1 or HMPREF9346_RS22105 or HMPREF9346_RS15170 or HMPREF9346_RS17940 or HMPREF9346_RS04365 or HMPREF9346_RS19685.
- [Acetyl-CoA carboxylase] phosphate + H2O ⇌ [Acetyl-CoA carboxylase] + H+ + phosphate in the cytosol. [Acetyl-CoA carboxylase] phosphate phosphohydrolase, encoded by WP_000482908.1 or WP_000057871.1.
- Hydrogen peroxide + methanol → formaldehyde + 2 H2O in the cytosol. Peroxidase (Multiple Substrates) (EC 1.11.1.21, 1.11.1.6, 1.11.1.7), encoded by (HMPREF9346_RS17845 or HMPREF9346_RS04960) or (WP_001199164.1 or HMPREF9346_RS04960).
- Secondary alcohol + NAD+ ⇌ H+ + Ketone + NADH in the cytosol. Secondary_alcohol:NAD+ oxidoreductase, encoded by HMPREF9346_RS04365 or HMPREF9346_RS19685 or WP_000855625.1 or HMPREF9346_RS22105 or WP_001406584.1 or HMPREF9346_RS17940 or HMPREF9346_RS15170.